One subsystem of SRR9205809.asm1 (Gibbons-Lab/2021_microbiome_course_data), a genome-scale metabolic model of an organism or community that the file does not name: 3 reactions and 5 genes.
The model file names no subsystems; reactions are grouped by the subsystem or pathway that their identifiers have in BiGG, VMH, KEGG or MetaCyc, so a group may be only a fragment of its pathway.

- 7,8-Dihydrofolate + H+ + NADH -> NAD+ + 5,6,7,8-Tetrahydrofolate in the cytosol. Dihydrofolate reductase (NAD+) (EC 1.5.1.3), encoded by k141_49_92 or k141_49_93.
- S Aminomethyldihydrolipoylprotein CH6NS2X + 5,6,7,8-Tetrahydrofolate -> Dihydrolipolprotein H2S2X + 5,10-Methylenetetrahydrofolate + Ammonium in the cytosol. Glycine cleavage complex (EC 2.1.2.10), encoded by k141_48_211 or k141_49_18.
- N1-(5-Phospho-D-ribosyl)glycinamide + H2O + 5,10-Methenyltetrahydrofolate -> N2-Formyl-N1-(5-phospho-D-ribosyl)glycinamide + 2 H+ + 5,6,7,8-Tetrahydrofolate in the cytosol. FGFT_1, encoded by k141_14_16.

Genes: k141_49_92, k141_49_93, k141_14_16, k141_48_211, k141_49_18

Subsystem: One carbon pool by folate